One subsystem of KBase model GCF_000953215.1, a genome-scale metabolic model of [Clostridium] cellulosi: 10 reactions and 10 genes.
The model file names no subsystems; reactions are grouped by the subsystem or pathway that their identifiers have in BiGG, VMH, KEGG or MetaCyc, so a group may be only a fragment of its pathway.

reaction | equation | compartment | EC | gene rule | PMID
N-Acetyl-D-glucosamine-6-phosphate amidohydrolase | H2O + N-Acetyl-D-glucosamine 6-phosphate <=> Acetate + D-Glucosamine phosphate | cytosol | 3.5.1.25 | CCDG5_RS06220 | -
D-glucosamine-6-phosphate aminohydrolase (ketol isomerizing) | H2O + D-Glucosamine phosphate => NH3 + D-fructose-6-phosphate | cytosol | 3.5.99.6 | CCDG5_RS09735 | -
D-Glucosamine 1-phosphate 1,6-phosphomutase | D-Glucosamine1-phosphate <=> D-Glucosamine phosphate | cytosol | 5.4.2.10 | CCDG5_RS07075 and CCDG5_RS00100 | -
UDP-N-acetylmuramate:NADP+ oxidoreductase | NADP + UDP-MurNAc <=> NADPH + H+ + UDP-N-acetylglucosamine enolpyruvate | cytosol | 1.1.1.158, 1.3.1.98 | CCDG5_RS04750 | -
Phosphoenolpyruvate:UDP-N-acetyl-D-glucosamine 1-carboxyvinyl-transferase | UDP-N-acetylglucosamine + Phosphoenolpyruvate <=> Phosphate + UDP-N-acetylglucosamine enolpyruvate | cytosol | 2.5.1.7 | CCDG5_RS07605 and CCDG5_RS06430 | -
Acetyl-CoA:D-glucosamine-1-phosphate N-acetyltransferase | Acetyl-CoA + D-Glucosamine1-phosphate => CoA + H+ + N-Acetyl-D-glucosamine1-phosphate | cytosol | 2.3.1.157 | CCDG5_RS07110 | -
UTP:N-acetyl-alpha-D-glucosamine-1-phosphate uridylyltransferase | UTP + N-Acetyl-D-glucosamine1-phosphate <=> PPi + UDP-N-acetylglucosamine | cytosol | 2.7.7.23 | CCDG5_RS07110 | -
UDP-N-acetyl-D-glucosamine 2-epimerase | H2O + UDP-N-acetylglucosamine => UDP + N-Acetyl-D-mannosamine | cytosol | 3.2.1.183, 5.1.3.14 | CCDG5_RS05630 | -
UDP-N-acetyl-D-glucosamine 4-epimerase | UDP-N-acetylglucosamine <=> UDP-N-acetyl-D-galactosamine | cytosol | 5.1.3.2, 5.1.3.7 | CCDG5_RS02210 | -
UDP-N-acetyl-D-glucosamine 2-epimerase | UDP-N-acetylglucosamine <=> UDP-N-acetyl-D-mannosamine | cytosol | 5.1.3.14 | CCDG5_RS05630 | -

Genes: CCDG5_RS05630, CCDG5_RS02210, CCDG5_RS06220, CCDG5_RS09735, CCDG5_RS04750, CCDG5_RS07605, CCDG5_RS06430, CCDG5_RS07110, CCDG5_RS07075, CCDG5_RS00100

Subsystem: Amino sugar and nucleotide sugar metabolism